iBT721 (Lactobacillus_reuteri_MM41A_GEM), a genome-scale metabolic model of Lactiplantibacillus plantarum WCFS1: subsystems with one or two reactions
The model file names no subsystems; reactions are grouped by the subsystem or pathway that their identifiers have in BiGG, VMH, KEGG or MetaCyc, so a group may be only a fragment of its pathway.

1. acetyl CoA carboxylase, EC 6.4.1.2
   Acetyl-CoA + ATP(4-) + Bicarbonate → ADP + H+ + Malonyl-CoA + phosphate  (cytosol)
   Genes: (lp_0592 and (lp_0362 or lp_0589) and lp_0590 and lp_0591 and (lp_0337 or lp_0854)) or (lp_1680 and (lp_1676 or lp_0362) and lp_1678 and lp_1679 and (lp_0337 or lp_0854))
Subsystem: Membrane Lipid Metabolism

1. acetolactate decarboxylase, EC 4.1.1.5
   (S)-2-Acetolactate + H+ → (R)-Acetoin + CO2  (cytosol)
   Genes: lp_2030
Subsystem: Carbohydrate Metabolism

1. acylphosphatase (2), EC 3.6.1.7
   Acetyl phosphate + H2O → Acetate + H+ + phosphate  (cytosol)
   Genes: lp_1554
Subsystem: Pyruvate Met

1. 2 aminoethylphosphonate pyruvate transaminase
   2 Aminoethyl phosphonate + pyruvate → L-Alanine + Phosphonoacetaldehyde  (cytosol)
   Genes: lp_0710
Subsystem: Phosphonate and phosphinate metabolism

1. 4 amino 5 hydroxymethyl 2 methylpyrimidine synthetase
   5-amino-1-(5-phospho-D-ribosyl)imidazole + H2O → 4-Amino-5-hydroxymethyl-2-methylpyrimidine + Glycolaldehyde + 0.5 O2 + phosphate  (cytosol)
   Genes: lp_3492 or lp_1072 or lp_2936
2. thiamine diphosphokinase, EC 2.7.6.2
   ATP(4-) + Thiamin → AMP + H+ + Thiamine diphosphate  (cytosol)
   Genes: lp_1622
Subsystem: Thiamine metabolism

1. oxidative decarboxylation of acetolacate chemical
   (S)-2-Acetolactate + H+ + 0.5 O2 → CO2 + Diacetyl + H2O  (cytosol)
2. inositol 2 dehydrogenase, EC 1.1.1.18
   myo-Inositol + NAD+ → 2-Inosose + H+ + NADH  (cytosol)
   Genes: lp_3605 or lp_3608 or lp_3612 or lp_3606
Subsystem: Central Metabolism

1. N acetylmuramoyl L alanine amidase, EC 3.5.1.28
   N-Acetyl-D-muramoyl-L-alanine + H2O → N-Acetyl-D-muramoate + L-Alanine  (cytosol)
   Genes: lp_1982
Subsystem: Peptidoglycan biosynthesis

1. ATP maintenance requirment, EC 3.6.1.15, 3.6.1.3, 3.6.1.5
   ATP(4-) + H2O → ADP + H+ + phosphate  (cytosol)
Subsystem: Biomass and maintenance functions

1. R R butanediol dehydrogenase, EC 1.1.1.4
   R R 2 3 Butanediol + NAD+ ⇌ (R)-Acetoin + H+ + NADH  (cytosol)
2. carbonate dehydratase HCO3 equilibration reaction, EC 4.2.1.1
   CO2 + H2O ⇌ H+ + Bicarbonate  (cytosol)
   Genes: lp_2736
Subsystem: Butanoate metabolism

1. catalase, EC 1.11.1.21, 1.11.1.6
   2 Hydrogen peroxide → 2 H2O + O2  (cytosol)
   Genes: lp_3578
Subsystem: ROS Detoxification

1. cellobiose transport via PEPPyr PTS
   cellobiose [extracellular space] + Phosphoenolpyruvate [cytosol] → 6-Phospho-beta-D-glucosyl-(1,4)-D-glucose [cytosol] + pyruvate [cytosol]
   Genes: (((lp_3008 and lp_3009 and lp_3010) or (lp_2780 and lp_2781)) and lp_1273 and lp_1274) or (lp_1273 and lp_1274)
Subsystem: Transport, Inner Membrane

1. menaquinol oxidase 71 protons
   2 H+ [cytosol] + Menaquinol 7 [cytosol] + 0.5 O2 [cytosol] → H2O [cytosol] + 2 H+ [extracellular space] + Menaquinone 7 [cytosol]
   Genes: (lp_1125 and lp_1126) and lp_1128 and lp_1129
2. NADH dehydrogenase Menaquinone 7 no proton
   H+ + Menaquinone 7 + NADH → Menaquinol 7 + NAD+  (cytosol)
   Genes: lp_0313 or lp_1069
Subsystem: Membrane bioenergetics

1. dihydroneopterin aldolase
   Dihydroneopterin → 2-Amino-4-hydroxy-6-hydroxymethyl-7,8-dihydropteridine + Glycolaldehyde  (cytosol)
   Genes: lp_3299
Subsystem: Folate biosynthesis

1. dihydropteroate synthase
   2-Amino-4-hydroxy-6-hydroxymethyl-7,8-dihydropteridine diphosphate + 4-Aminobenzoate → Dihydropteroate + Diphosphate  (cytosol)
   Genes: lp_3294
Subsystem: Tetrahydramethanopterin Biosynthesis

1. deoxyinosine kinase
   ATP(4-) + Deoxyinosine → ADP + dIMP  (cytosol)
   Genes: lp_1011 or lp_1329
Subsystem: Nucleotides and nucleic acids

1. formylmethionine deformylase, EC 3.5.1.31
   N Formyl L methionine + H2O → Formate + L-Methionine  (cytosol)
   Genes: lp_2935 or lp_2155
2. 3 hydroxyisobutyrate dehydrogenase
   3-hydroxy-2-methylpropanoate + NAD+ → 2-methyl-3-oxopropanoate + H+ + NADH  (cytosol)
   Genes: lp_2548
Subsystem: Amino acids and related molecules

1. glycerol 3 phosphate cytidylyltransferase, EC 2.7.7.39
   CTP + Glycerol 3-phosphate + H+ → CDPglycerol + Diphosphate  (cytosol)
   Genes: lp_0267 or lp_1248
Subsystem: Teichoic acid biosynthesis

1. glycerate kinase, EC 2.7.1.31
   ATP(4-) + (R)-Glycerate → 3-Phospho-D-glycerate + ADP + H+  (cytosol)
   Genes: lp_3266
Subsystem: Glyoxylate Metabolism

1. glutathione disulfide reductase
   2 Reduced glutathione + NADP+ ⇌ Oxidized glutathione + H+ + NADPH  (cytosol)
   Genes: lp_0369 or lp_3267 or lp_1253 or lp_1822
Subsystem: Glutathione metabolism

1. Hydroxymethylglutaryl CoA synthase, EC 2.3.3.10
   CoA + H+ + Hydroxymethylglutaryl-CoA ⇌ Acetoacetyl-CoA + Acetyl-CoA + H2O  (cytosol)
   Genes: lp_2067
Subsystem: Cholesterol metabolism

1. alpha glucosidase, EC 3.2.1.20
   H2O + Maltose → 2 D-Glucose  (cytosol)
   Genes: lp_0174
2. Maltose phosphorylase
   Maltose + phosphate ⇌ beta D-Glucose 1-phosphate + D-Glucose  (cytosol)
   Genes: lp_0181 or lp_0028 or lp_1730 or lp_3530
Subsystem: Starch and sucrose metabolism

1. mannitol 1 phosphatase
   H2O + D-Mannitol 1-phosphate → D-Mannitol + phosphate  (cytosol)
Subsystem: Fructose and mannose metabolism

1. ribosylhomocysteinase
   H2O + S-Ribosyl-L-homocysteine → L-Homocysteine + D-Ribose  (cytosol)
2. 5 methyltetrahydropteroyltriglutamate homocysteine S methyltransferase
   5 Methyltetrahydropteroyltri L glutamate + L-Homocysteine → L-Methionine + Tetrahydropteroyltri L glutamate  (cytosol)
   Genes: lp_1375
Subsystem: Methionine and cysteine metabolism

1. NAPRTase, EC 2.4.2.11
   H+ + Nicotinate + 5-Phospho-alpha-D-ribose 1-diphosphate → Nicotinate D-ribonucleotide + Diphosphate  (cytosol)
   Genes: lp_2771 or lp_0565
Subsystem: Nicotinate and nicotinamide metabolism

1. nitrate transport via ABC system
   ATP(4-) [cytosol] + H2O [cytosol] + Nitrate [extracellular space] → ADP [cytosol] + H+ [cytosol] + Nitrate [cytosol] + phosphate [cytosol]
   Genes: lp_2076 and lp_2077
Subsystem: ATP-driven transport

1. NADH oxidase H2O2 forming
   H+ + NADH + O2 → Hydrogen peroxide + NAD+  (cytosol)
   Genes: lp_0760 or lp_0766 or lp_1925 or lp_1941 or lp_3449 or lp_1350
Subsystem: Respiration

1. NADH peroxidase
   Hydrogen peroxide + H+ + NADH → 2 H2O + NAD+  (cytosol)
   Genes: lp_2544 or lp_1445
Subsystem: NAD Metabolism

1. phosphonoacetaldehyde hydrolase
   H2O + Phosphonoacetaldehyde → Acetaldehyde + phosphate  (cytosol)
   Genes: lp_0711
Subsystem: aminophosphonate metabolism

1. pyruvate carboxylase, EC 6.4.1.1
   ATP(4-) + Bicarbonate + pyruvate → ADP + H+ + Oxaloacetate + phosphate  (cytosol)
   Genes: lp_2136
Subsystem: TCA cycle

1. b phosphoglucomutase, EC 5.4.2.6
   beta-D-glucose 6-phosphate ⇌ beta D-Glucose 1-phosphate  (cytosol)
   Genes: lp_0027 or lp_0066
Subsystem: Carbohydrates and related molecules

1. Phenylpyruvate decarboxylase
   H+ + Phenylpyruvate → CO2 + Phenylacetaldehyde  (cytosol)
Subsystem: Phenylalanine metabolism

1. polyphosphate kinase
   ATP(4-) + Diphosphate → ADP + Inorganic triphosphate  (cytosol)
   Genes: lp_0842
2. thioredoxin reductase NADPH, EC 1.6.4.5, 1.8.1.9
   H+ + NADPH + Oxidized thioredoxin → NADP+ + Reduced thioredoxin  (cytosol)
   Genes: lp_2585 or lp_0761
Subsystem: Oxidative Phosphorylation

1. phosphopantothenate cysteine ligase, EC 6.3.2.5
   D-4'-Phosphopantothenate + CTP + L-Cysteine → N-((R)-4-Phosphopantothenoyl)-L-cysteine + CDP + H+ + phosphate  (cytosol)
   Genes: lp_1614
Subsystem: Vitamins and Cofactor Biosynthesis

1. phosphoribosylanthranilate isomerase, EC 5.3.1.24
   N-(5-Phospho-D-ribosyl)anthranilate ⇌ 1-(2-Carboxyphenylamino)-1-deoxy-D-ribulose 5-phosphate  (cytosol)
   Genes: lp_1656
Subsystem: Phenylalanine, tyrosine and tryptophan biosynthesis

1. pseudouridylate synthase
   alpha-D-Ribose 5-phosphate + Uracil → H2O + Pseudouridine 5'-phosphate  (cytosol)
   Genes: lp_1781 or lp_2653 or lp_1076 or lp_1888 or lp_0963 or lp_1319 or lp_2032 or lp_2221
Subsystem: Translation

1. pantetheine phosphate adenylyltransferase
   ATP(4-) + H+ + Pantetheine 4'-phosphate ⇌ Dephospho-CoA + Diphosphate  (cytosol)
   Genes: lp_2133
Subsystem: COA SYNTHESIS

1. sulfate adenylyltransferase, EC 2.7.7.4
   ATP(4-) + H+ + Sulfate → Adenosine 5'-phosphosulfate + Diphosphate  (cytosol)
   Genes: lp_1378
Subsystem: Nucleotides

1. D sorbitol transport via PEPPyr PTS
   Phosphoenolpyruvate [cytosol] + D-Sorbitol [extracellular space] → pyruvate [cytosol] + D-Sorbitol 6-phosphate [cytosol]
   Genes: ((lp_3652 and lp_3653 and lp_3654) or (lp_3618 and lp_3619 and lp_3620)) and lp_1273 and lp_1274
Subsystem: PEP-dependent transporter

1. Threonine Aldolase
   L-Threonine ⇌ Acetaldehyde + Glycine  (cytosol)
Subsystem: Glycine, serine, alanine, and threonine metabolism

1. tryptophan transaminase, EC 2.6.1.27
   2-Oxoglutarate + L-Tryptophan ⇌ L-Glutamate + Indolepyruvate  (cytosol)
   Genes: lp_1280 or lp_2684
Subsystem: Tryptophan metabolism

1. UDP N acetylmuramoyl L alanyl D glutamate lysine synthetase alpha glutamate, EC 6.3.2.7
   ATP(4-) + L-Lysine + UDP-N-acetylmuramoyl-L-alanyl-D-glutamate → ADP + 2 H+ + phosphate + UDP N acetylmuramoyl L alanyl D glutamyl L lysine  (cytosol)
   Genes: lp_2380
2. UDP N acetylmuramoyl L alanyl D glutamyl meso 2 6 diaminopimeloyl D alanyl D lactate synthetase
   D Alanyl D lactate + ATP(4-) + UDP-N-acetylmuramoyl-L-alanyl-D-gamma-glutamyl-meso-2,6-diaminopimelate → ADP + H+ + phosphate + UDP N acetylmuramoyl L alanyl D glutamyl meso 2 6 diaminopimeloyl D alanyl D lactate  (cytosol)
   Genes: lp_0518
Subsystem: Peptidoglycan Metabolism

1. uridine kinase ITPUridine, EC 2.7.1.48
   ITP + Uridine → H+ + IDP + UMP  (cytosol)
   Genes: lp_1562
Subsystem: Pyrimidine metabolism